Benzoate degradation in Pseudomonas aeruginosa UCBPP-PA14
Subsystem of Pseudomonas aeruginosa UCBPP-PA14 (sidrho/Capstone-modeling), a genome-scale metabolic model of Pseudomonas aeruginosa UCBPP-PA14. It holds 10 reactions and 13 genes.

1. 4-hydroxybenzoate 3-monooxygenase (rxn00962), EC 1.14.13.2, 1.14.13.33
   NADPH + O2 + H+ + 4-Hydroxybenzoate → H2O + NADP + Protocatechuate  (cytosol)
   Genes: pobA [PA14_03050]
   KEGG R01298

2. PCADYOX (rxn01192), EC 1.13.11.3
   O2 + Protocatechuate → 2 H+ + 3-Carboxy-cis,cis-muconate  (cytosol)
   Genes: pcaG [PA14_01910] and pcaH [PA14_01900]
   Rhea 10084, 10085; KEGG R01631; MetaNetX MNXR4119

3. 3-carboxy-cis,cis-muconate cycloisomerase (rxn02369), EC 5.5.1.2
   4-Carboxymuconolactone ⇌ H+ + 3-Carboxy-cis,cis-muconate  (cytosol)
   Genes: pcaB [PA14_02830]
   KEGG R03307

4. CMLDC (rxn02483), EC 4.1.1.44
   H+ + 4-Carboxymuconolactone → CO2 + 3-oxoadipate-enol-lactone  (cytosol)
   Genes: pcaC [PA14_02850] or PA14_58220
   KEGG R03470; MetaNetX MNXR228

5. OXOAEL (rxn02144), EC 3.1.1.24
   H2O + 3-oxoadipate-enol-lactone → H+ + 3-Oxoadipate  (cytosol)
   Genes: pcaD [PA14_02840]
   Rhea 10184, 10185; KEGG R02991; MetaNetX MNXR4008

6. 3-oxoadipate CoA-transferase (rxn02143), EC 2.8.3.6
   Succinyl-CoA + 3-Oxoadipate ⇌ Succinate + 3-Oxoadipyl-CoA  (cytosol)
   Genes: scoA [PA14_38660] and scoB [PA14_38640]
   KEGG R02990

7. 3-oxoadipyl-CoA thiolase (rxn00598), EC 2.3.1.16, 2.3.1.174
   Acetyl-CoA + Succinyl-CoA ⇌ CoA + 3-Oxoadipyl-CoA  (cytosol)
   Genes: pcaF [PA14_02790]
   KEGG R00829

8. Muconolactone delta-isomerase (rxn02971), EC 5.3.3.4
   Muconolactone ⇌ 3-oxoadipate-enol-lactone  (cytosol)
   Genes: catC [PA14_32230]
   KEGG R04260

9. CATDOX (rxn00588), EC 1.13.11.1
   O2 + Catechol → 2 H+ + cis,cis-Muconate  (cytosol)
   Genes: catA [PA14_32240]
   Rhea 23852, 23853; KEGG R00817; MetaNetX MNXR1048

10. Muconate cycloisomerase (rxn02782), EC 5.5.1.1
   Muconolactone ⇌ H+ + cis,cis-Muconate  (cytosol)
   Genes: catB [PA14_32220]
   KEGG R03959